Glycerophospholipid metabolism in Helicobacter pylori (strain Gambia94/24)
Subsystem of Path2Models BMID000000142061, a genome-scale metabolic model of Helicobacter pylori (strain Gambia94/24). It holds 14 reactions and 11 genes.
The model assigns no subsystems; reactions are grouped by the KEGG pathway of their KEGG reaction, so a group may be only a fragment of its pathway. Arrows are two-way because the pipeline did not curate directions.

reaction | equation | compartment | EC | gene rule | PMID
MNXR58187_i: CDP-diacylglycerol:L-serine 3-phosphatidyltransferase | H(+) + CMP + 3-sn-phosphatidyl-L-serine <=> a CDP-diacylglycerol + L-serine | intracellular | 2.7.8.8 | HPGAM_02045 | -
MNXR5890_i: CTP:phosphatidate cytidyltransferase | H(+) + diphosphate(3-) + a CDP-diacylglycerol <=> H(+) + a 1,2-diacylglycerol-3-phosphate + CTP(3-) | intracellular | 2.7.7.41 | HPGAM_01225 | -
MNXR7806_i: acyl-CoA:1-acyl-sn-glycerol-3-phosphate 2-O-acyltransferase | a 1,2-diacylglycerol-3-phosphate + CoA <=> 1-acyl-sn-glycerol 3-phosphate + acyl-CoA | intracellular | 2.3.1.51 | HPGAM_06970 | -
MNXR6027_i: acyl-CoA:sn-glycerol-3-phosphate 1-O-acyltransferase | CoA + 1-acyl-sn-glycerol 3-phosphate <=> acyl-CoA + sn-glycerol 3-phosphate(2-) | intracellular | 2.3.1.15 | HPGAM_01145 or HPGAM_07940 | -
MNXR2438_i: sn-Glycerol-3-phosphate:NAD+ 2-oxidoreductase | H(+) + NADH(2-) + glycerone phosphate <=> sn-glycerol 3-phosphate(2-) + NAD(+) | intracellular | 1.1.1.261, 1.1.1.8, 1.1.1.94 | HPGAM_04970 | -
MNXR2439_i: sn-Glycerol-3-phosphate:NADP+ 2-oxidoreductase | H(+) + NADPH + glycerone phosphate <=> NADP(+) + sn-glycerol 3-phosphate(2-) | intracellular | 1.1.1.261, 1.1.1.94 | HPGAM_04970 | -
MNXR56093_i: Phosphatidylglycerophosphate phosphohydrolase | H2O + 3-(3-sn-phosphatidyl)-sn-glycerol 1-phosphate <=> sn-glycerol 3-phosphate(2-) + phosphate | intracellular | 3.1.3.27 | HPGAM_03810 | -
MNXR1099_i: CDP-diacylglycerol:sn-glycerol-3-phosphate 3-phosphatidyltransferase | H(+) + CMP + 3-(3-sn-phosphatidyl)-sn-glycerol 1-phosphate <=> a CDP-diacylglycerol + sn-glycerol 3-phosphate(2-) | intracellular | 2.7.8.5 | HPGAM_02315 | -
MNXR6664_i: CDP-diacylglycerol phosphatidylhydrolase | H2O + a CDP-diacylglycerol <=> 2 H(+) + a 1,2-diacylglycerol-3-phosphate + CMP | intracellular | 3.6.1.26 | HPGAM_04480 | -
MNXR1417_i: ATP:1,2-diacylglycerol 3-phosphotransferase | H(+) + a 1,2-diacylglycerol-3-phosphate + ADP <=> ATP + 1,2-diacyl-sn-glycerol | intracellular | 2.7.1.107 | HPGAM_03610 | -
MNXR4097_i: 1,2-diacyl-sn-glycerol 3-phosphate phosphohydrolase | 1,2-diacyl-sn-glycerol + phosphate <=> a 1,2-diacylglycerol-3-phosphate + H2O | intracellular | 3.1.3.4, 3.1.3.81 | HPGAM_03610 | -
MNXR61271_i: CTP:1,2-diacyl-sn-glycerol 3-phosphotransferase | H(+) + a 1,2-diacylglycerol-3-phosphate + CDP <=> 1,2-diacyl-sn-glycerol + CTP(3-) | intracellular | 2.7.1.174 | HPGAM_03610 | -
MNXR57369_i: L-1-phosphatidylethanolamine:L-serine phosphatidyltransferase | ethanolamine + 3-sn-phosphatidyl-L-serine <=> sn-glycero-3-phosphoethanolamine zwitterion + L-serine | intracellular | 2.7.8.29 | HPGAM_07025 | -
MNXR56304_i: Phsophatidyl-L-serine carboxy-lyase | H(+) + 3-sn-phosphatidyl-L-serine <=> CO(2) + sn-glycero-3-phosphoethanolamine zwitterion | intracellular | 4.1.1.65 | HPGAM_07025 | -